# Sulfur cycle - Vibrio parahaemolyticus RIMD 2210633
KEGG pathway vpa01320
Organism: Vibrio parahaemolyticus RIMD 2210633 (Prokaryotes > Bacteria > other Gammaproteobacteria > Vibrio)
The steps and any description are KEGG's general ones. This genome's genes are matched to them by orthology.
Class: Pathway map

Sulfur is one of the six most common chemical elements CHNOPS that constitute living organisms. This map shows a biogeochemical cycle of sulfur compounds and how different microorganisms are responsible for chemical transformations under different environments including atmospheric, hydrospheric and lithospheric environments. Details of chemical reactions and responsible enzymes are shown in map00920 for Sulfur metabolism. Here chemical transformations are represented by KEGG modules, including sulfur reduction from elemental sulfur to hydrogen sulfide by sulfur-reducing bacteria and archaea, sulfide oxidation from hydrogen sulfide to elemental sulfur by sulfur-oxidizing phototrophs, sulfur oxidataion from thiosulfate to sulfate by sulfur-oxidizing chemotrophs, dissimilatory sulfate reduction by sulfate-reducing bacteria and archaea, and assimilatory sulfate reduction by both prokaryotes and eukaryotes excluding animals.

## Assimilatory sulfate reduction, sulfate => H2S (module M00176, complete in this genome)
1. Sulfate => Adenylyl sulfate. ATP + Sulfate <=> Diphosphate + Adenylyl sulfate (R00529, EC 2.7.7.4). Catalysed by sulfate adenylyltransferase subunit 1: VP0293; sulfate adenylyltransferase subunit 2: VP0292.
2. Adenylyl sulfate => 3'-Phosphoadenylyl sulfate. ATP + Adenylyl sulfate <=> ADP + 3'-Phosphoadenylyl sulfate (R00509, EC 2.7.1.25). Catalysed by adenylylsulfate kinase: VP0296.
3. 3'-Phosphoadenylyl sulfate => Sulfite. Thioredoxin + 3'-Phosphoadenylyl sulfate <=> Thioredoxin disulfide + Sulfite + Adenosine 3',5'-bisphosphate (R02021, EC 1.8.4.8). Catalysed by phosphoadenosine phosphosulfate reductase: VP2720.
4. Sulfite => Hydrogen sulfide. Hydrogen sulfide + 3 NADP+ + 3 H2O <=> Sulfite + 3 NADPH + 3 H+ (R00858, EC 1.8.1.2). Catalysed by sulfite reductase (NADPH) flavoprotein alpha-component: VP2722; sulfite reductase (NADPH) hemoprotein beta-component: VP2721.

## Further reactions
Thiosulfate => Tetrathionate. 2 Thiosulfate + 2 Ferricytochrome c <=> Tetrathionate + 2 Ferrocytochrome c (R00029, EC 1.8.2.2). Catalysed by thiosulfate dehydrogenase: VP2016.
Hydrogen sulfide => Sulfur. Hydrogen sulfide + 2 Ferricytochrome c <=> Sulfur + 2 Ferrocytochrome c + 2 H+ (R09499, EC 1.8.2.3). Catalysed by cytochrome subunit of sulfide dehydrogenase: VP1221.
Hydrogen sulfide => L-Cysteine. O-Acetyl-L-serine + Hydrogen sulfide <=> L-Cysteine + Acetate (R00897, EC 2.5.1.47). Catalysed by cysteine synthase: VP0797, VP0946.
Links Tetrathionate and Thiosulfate. Tetrathionate + 2 e- <=> 2 Thiosulfate (R10150). Catalysed by tetrathionate reductase subunit A: VP2014; tetrathionate reductase subunit B: VP2011; tetrathionate reductase subunit C: VP2013.

## Modules complete in this genome
Cysteine biosynthesis, serine => cysteine (M00021)
Assimilatory sulfate reduction, sulfate => H2S (M00176)
